One subsystem of AGORA2 Campylobacter jejuni subsp jejuni 04197, a genome-scale metabolic model of Campylobacter jejuni subsp jejuni 04197, version 2.01: 3 reactions and 1 gene.

reaction | equation | compartment | EC | gene rule | PMID
Glycodeoxycholate hydrolysis by bile salt hydrolase (EC 3.5.1.24), periplasmatic | Glycodeoxycholic Acid + H2O => deoxycholic acid + Glycine + H+ | periplasm | - | - | -
rxn03289 | 3alpha,7alpha,12alpha,24-Tetrahydroxy-5beta-cholestanoyl-CoA + NAD+ <=> 3alpha,7alpha,12alpha-trihydroxy-24-oxo-5beta-cholestan-26-oyl-CoA(4-) + H+ + NADH | cytosol | - | WP_002858316.1 | -
Taurodeoxycholate hydrolysis by bile salt hydrolase (EC 3.5.1.24), periplasmatic | H2O + Taurodeoxycholic acid => deoxycholic acid + Taurine | periplasm | - | - | -

Subsystem: Bile acid metabolism